Reactions with no subsystem in Komagataella phaffii GS115 (part 16 of 128)
Subsystem of pcSecPichia (edkerk/pcSecYeastSpecies), a genome-scale metabolic model of Komagataella phaffii GS115. It holds 18061 reactions and 849 genes.

2642. PAS_chr1-1_0341_ERNG_NG_OSTC_complex ER N-glycosylation (PAS_chr1-1_0341_ERNG_NG_sec_OSTC_complex)
   (Glc)3(GlcNAc)2(Man)9(PP-Dol)1 + PAS_chr1-1_0341 → Dolichyl phosphate + PAS_chr1-1_0341_G3M9  (endoplasmic reticulum)

2643. PAS_chr1-1_0341_ERNG_FLI_NG_Cwh41p_complex ER Glycan trimming I (PAS_chr1-1_0341_ERNG_FLI_NG_sec_Cwh41p_complex)
   H2O + PAS_chr1-1_0341_G3M9 → D-Glucose + PAS_chr1-1_0341_G2M9  (endoplasmic reticulum)

2644. PAS_chr1-1_0341_ERNG_FLII_NG_Rot2p_complex ER Glycan trimming II (PAS_chr1-1_0341_ERNG_FLII_NG_sec_Rot2p_complex)
   H2O + PAS_chr1-1_0341_G2M9 → D-Glucose + PAS_chr1-1_0341_G1M9  (endoplasmic reticulum)

2645. PAS_chr1-1_0341_ERNG_FLIII_NG_Rot2p_complex ER Glycan trimming III (PAS_chr1-1_0341_ERNG_FLIII_NG_sec_Rot2p_complex)
   H2O + PAS_chr1-1_0341_G1M9 → D-Glucose + PAS_chr1-1_0341_M9  (endoplasmic reticulum)

2646. PAS_chr1-1_0341_ERNG_FLIV_NG_Mns1p_complex ER demanosylation I (PAS_chr1-1_0341_ERNG_FLIV_NG_sec_Mns1p_complex)
   H2O + PAS_chr1-1_0341_M9 → D-Mannose + PAS_chr1-1_0341_M8  (endoplasmic reticulum)

2647. PAS_chr1-1_0341_M8_COPII_TransM_ERGL1B_sec_Sec12p_Sar1p_Sec23p_Sec24p_Bet1p_Bos1p_complex Pre budding complex forming for soluble proteins (PAS_chr1-1_0341_COPII_TransM_ERGL1B_sec_Sec12p_Sar1p_Sec23p_Sec24p_Bet1p_Bos1p_complex)
   H2O + GTP + PAS_chr1-1_0341_M8 → Phosphate + H+ + GDP + PAS_chr1-1_0341_M8_COP_coated  (endoplasmic reticulum)

2648. PAS_chr1-1_0341_M8_COPII_TransM_ERGL1B_sec_Sec12p_Sar1p_Shl23p_Lst1p_Bet1p_Bos1p_complex Pre budding complex forming for soluble proteins (PAS_chr1-1_0341_COPII_TransM_ERGL1B_sec_Sec12p_Sar1p_Shl23p_Lst1p_Bet1p_Bos1p_complex)
   H2O + GTP + PAS_chr1-1_0341_M8 → Phosphate + H+ + GDP + PAS_chr1-1_0341_M8_COP_coated  (endoplasmic reticulum)

2649. PAS chr1-1 0341 M9 ERAD misfold sec Kar2p complex (PAS_chr1-1_0341_misfold_ERAD_sec_Kar2p_complex)
   13 ATP + 13 H2O + PAS_chr1-1_0341_M9 → 13 ADP + 13 Phosphate + 13 H+ + PAS_chr1-1_0341_M9_misf  (endoplasmic reticulum)

2650. PAS chr1-1 0341 M9 ERAD2B (PAS_chr1-1_0341_ERAD2B)
   PAS_chr1-1_0341_M9_misf → PAS_chr1-1_0341_M9_misf_G1  (endoplasmic reticulum)

2651. PAS_chr1-1_0341_M9_ER demanosylation_s_ERAD3A_sec_Mns1p_complex (PAS_chr1-1_0341_ERAD3A_sec_Mns1p_complex)
   H2O + PAS_chr1-1_0341_M9_misf_G1 → D-Mannose + PAS_chr1-1_0341_M9_misf_G2  (endoplasmic reticulum)

2652. PAS_chr1-1_0341_M9_ERNG_FL_NG_Htm1p_Pdi1P complex ER demanosylation (PAS_chr1-1_0341_ERAD4A_sec_Mnl1p_Pdi1p_complex)
   H2O + PAS_chr1-1_0341_M9_misf_G2 → D-Mannose + PAS_chr1-1_0341_M9_misf_G3  (endoplasmic reticulum)

2653. PAS chr1-1 0341 M9 GPImisfoldII (PAS_chr1-1_0341_ERAD5B)
   PAS_chr1-1_0341_M9_misf_G3 → PAS_chr1-1_0341_M9_misf_G4  (endoplasmic reticulum)

2654. PAS_chr1-1_0341_M9_Survaliancecplx formation of misfoled protein_Yos9p_Hrd3p_Hrd1p_Usa1p_Der1p (PAS_chr1-1_0341_ERADL_sec_Ubc6p_Ubc7p_Yos9p_Hrd1p_Hrd3p_Der1p_Usa1p_complex)
   PAS_chr1-1_0341_M9_misf_G4 → PAS_chr1-1_0341_M9_misf_G5  (endoplasmic reticulum)

2655. PAS chr1-1 0341 M9 cycle accumulation (PAS_chr1-1_0341_cycle_accumulation)
   PAS_chr1-1_0341_M9_misf → PAS_chr1-1_0341_M9_misf2  (endoplasmic reticulum)

2656. PAS chr1-1 0341 M9 cycle accumulation sec acc kar2p complex (PAS_chr1-1_0341_cycle_accumulation_sec_acc_Kar2p_complex)
   130 ATP + 130 H2O + PAS_chr1-1_0341_M9_misf2 → 130 ADP + 130 Phosphate + 130 H+ + PAS_chr1-1_0341_M9_misfolding_acc  (endoplasmic reticulum)

2657. PAS_chr1-1_0395_ERNG_NG_OSTC_complex ER N-glycosylation (PAS_chr1-1_0395_ERNG_NG_sec_OSTC_complex)
   (Glc)3(GlcNAc)2(Man)9(PP-Dol)1 + PAS_chr1-1_0395 → Dolichyl phosphate + PAS_chr1-1_0395_G3M9  (endoplasmic reticulum)

2658. PAS_chr1-1_0395_ERNG_FLI_NG_Cwh41p_complex ER Glycan trimming I (PAS_chr1-1_0395_ERNG_FLI_NG_sec_Cwh41p_complex)
   H2O + PAS_chr1-1_0395_G3M9 → D-Glucose + PAS_chr1-1_0395_G2M9  (endoplasmic reticulum)

2659. PAS_chr1-1_0395_ERNG_FLII_NG_Rot2p_complex ER Glycan trimming II (PAS_chr1-1_0395_ERNG_FLII_NG_sec_Rot2p_complex)
   H2O + PAS_chr1-1_0395_G2M9 → D-Glucose + PAS_chr1-1_0395_G1M9  (endoplasmic reticulum)

2660. PAS_chr1-1_0395_ERNG_FLIII_NG_Rot2p_complex ER Glycan trimming III (PAS_chr1-1_0395_ERNG_FLIII_NG_sec_Rot2p_complex)
   H2O + PAS_chr1-1_0395_G1M9 → D-Glucose + PAS_chr1-1_0395_M9  (endoplasmic reticulum)

2661. PAS_chr1-1_0395_ERNG_FLIV_NG_Mns1p_complex ER demanosylation I (PAS_chr1-1_0395_ERNG_FLIV_NG_sec_Mns1p_complex)
   H2O + PAS_chr1-1_0395_M9 → D-Mannose + PAS_chr1-1_0395_M8  (endoplasmic reticulum)

2662. PAS_chr1-1_0395_M8_COPII_TransM_ERGL1B_sec_Sec12p_Sar1p_Sec23p_Sec24p_Bet1p_Bos1p_complex Pre budding complex forming for soluble proteins (PAS_chr1-1_0395_COPII_TransM_ERGL1B_sec_Sec12p_Sar1p_Sec23p_Sec24p_Bet1p_Bos1p_complex)
   H2O + GTP + PAS_chr1-1_0395_M8 → Phosphate + H+ + GDP + PAS_chr1-1_0395_M8_COP_coated  (endoplasmic reticulum)

2663. PAS_chr1-1_0395_M8_COPII_TransM_ERGL1B_sec_Sec12p_Sar1p_Shl23p_Lst1p_Bet1p_Bos1p_complex Pre budding complex forming for soluble proteins (PAS_chr1-1_0395_COPII_TransM_ERGL1B_sec_Sec12p_Sar1p_Shl23p_Lst1p_Bet1p_Bos1p_complex)
   H2O + GTP + PAS_chr1-1_0395_M8 → Phosphate + H+ + GDP + PAS_chr1-1_0395_M8_COP_coated  (endoplasmic reticulum)

2664. PAS chr1-1 0395 M9 ERAD misfold sec Kar2p complex (PAS_chr1-1_0395_misfold_ERAD_sec_Kar2p_complex)
   16 ATP + 16 H2O + PAS_chr1-1_0395_M9 → 16 ADP + 16 Phosphate + 16 H+ + PAS_chr1-1_0395_M9_misf  (endoplasmic reticulum)

2665. PAS chr1-1 0395 M9 ERAD2B (PAS_chr1-1_0395_ERAD2B)
   PAS_chr1-1_0395_M9_misf → PAS_chr1-1_0395_M9_misf_G1  (endoplasmic reticulum)

2666. PAS_chr1-1_0395_M9_ER demanosylation_s_ERAD3A_sec_Mns1p_complex (PAS_chr1-1_0395_ERAD3A_sec_Mns1p_complex)
   H2O + PAS_chr1-1_0395_M9_misf_G1 → D-Mannose + PAS_chr1-1_0395_M9_misf_G2  (endoplasmic reticulum)

2667. PAS_chr1-1_0395_M9_ERNG_FL_NG_Htm1p_Pdi1P complex ER demanosylation (PAS_chr1-1_0395_ERAD4A_sec_Mnl1p_Pdi1p_complex)
   H2O + PAS_chr1-1_0395_M9_misf_G2 → D-Mannose + PAS_chr1-1_0395_M9_misf_G3  (endoplasmic reticulum)

2668. PAS chr1-1 0395 M9 GPImisfoldII (PAS_chr1-1_0395_ERAD5B)
   PAS_chr1-1_0395_M9_misf_G3 → PAS_chr1-1_0395_M9_misf_G4  (endoplasmic reticulum)

2669. PAS_chr1-1_0395_M9_Survaliancecplx formation of misfoled protein_Yos9p_Hrd3p_Hrd1p_Usa1p_Der1p (PAS_chr1-1_0395_ERADL_sec_Ubc6p_Ubc7p_Yos9p_Hrd1p_Hrd3p_Der1p_Usa1p_complex)
   PAS_chr1-1_0395_M9_misf_G4 → PAS_chr1-1_0395_M9_misf_G5  (endoplasmic reticulum)

2670. PAS chr1-1 0395 M9 cycle accumulation (PAS_chr1-1_0395_cycle_accumulation)
   PAS_chr1-1_0395_M9_misf → PAS_chr1-1_0395_M9_misf2  (endoplasmic reticulum)

2671. PAS chr1-1 0395 M9 cycle accumulation sec acc kar2p complex (PAS_chr1-1_0395_cycle_accumulation_sec_acc_Kar2p_complex)
   160 ATP + 160 H2O + PAS_chr1-1_0395_M9_misf2 → 160 ADP + 160 Phosphate + 160 H+ + PAS_chr1-1_0395_M9_misfolding_acc  (endoplasmic reticulum)

2672. PAS_chr1-1_0418_ERNG_NG_OSTC_complex ER N-glycosylation (PAS_chr1-1_0418_ERNG_NG_sec_OSTC_complex)
   (Glc)3(GlcNAc)2(Man)9(PP-Dol)1 + PAS_chr1-1_0418 → Dolichyl phosphate + PAS_chr1-1_0418_G3M9  (endoplasmic reticulum)

2673. PAS_chr1-1_0418_ERNG_FLI_NG_Cwh41p_complex ER Glycan trimming I (PAS_chr1-1_0418_ERNG_FLI_NG_sec_Cwh41p_complex)
   H2O + PAS_chr1-1_0418_G3M9 → D-Glucose + PAS_chr1-1_0418_G2M9  (endoplasmic reticulum)

2674. PAS_chr1-1_0418_ERNG_FLII_NG_Rot2p_complex ER Glycan trimming II (PAS_chr1-1_0418_ERNG_FLII_NG_sec_Rot2p_complex)
   H2O + PAS_chr1-1_0418_G2M9 → D-Glucose + PAS_chr1-1_0418_G1M9  (endoplasmic reticulum)

2675. PAS_chr1-1_0418_ERNG_FLIII_NG_Rot2p_complex ER Glycan trimming III (PAS_chr1-1_0418_ERNG_FLIII_NG_sec_Rot2p_complex)
   H2O + PAS_chr1-1_0418_G1M9 → D-Glucose + PAS_chr1-1_0418_M9  (endoplasmic reticulum)

2676. PAS_chr1-1_0418_ERNG_FLIV_NG_Mns1p_complex ER demanosylation I (PAS_chr1-1_0418_ERNG_FLIV_NG_sec_Mns1p_complex)
   H2O + PAS_chr1-1_0418_M9 → D-Mannose + PAS_chr1-1_0418_M8  (endoplasmic reticulum)

2677. PAS_chr1-1_0418_M8_COPII_TransM_ERGL1B_sec_Sec12p_Sar1p_Sec23p_Sec24p_Bet1p_Bos1p_complex Pre budding complex forming for soluble proteins (PAS_chr1-1_0418_COPII_TransM_ERGL1B_sec_Sec12p_Sar1p_Sec23p_Sec24p_Bet1p_Bos1p_complex)
   H2O + GTP + PAS_chr1-1_0418_M8 → Phosphate + H+ + GDP + PAS_chr1-1_0418_M8_COP_coated  (endoplasmic reticulum)

2678. PAS_chr1-1_0418_M8_COPII_TransM_ERGL1B_sec_Sec12p_Sar1p_Shl23p_Lst1p_Bet1p_Bos1p_complex Pre budding complex forming for soluble proteins (PAS_chr1-1_0418_COPII_TransM_ERGL1B_sec_Sec12p_Sar1p_Shl23p_Lst1p_Bet1p_Bos1p_complex)
   H2O + GTP + PAS_chr1-1_0418_M8 → Phosphate + H+ + GDP + PAS_chr1-1_0418_M8_COP_coated  (endoplasmic reticulum)

2679. PAS chr1-1 0418 M9 ERAD misfold sec Kar2p complex (PAS_chr1-1_0418_misfold_ERAD_sec_Kar2p_complex)
   7 ATP + 7 H2O + PAS_chr1-1_0418_M9 → 7 ADP + 7 Phosphate + 7 H+ + PAS_chr1-1_0418_M9_misf  (endoplasmic reticulum)

2680. PAS chr1-1 0418 M9 ERAD2B (PAS_chr1-1_0418_ERAD2B)
   PAS_chr1-1_0418_M9_misf → PAS_chr1-1_0418_M9_misf_G1  (endoplasmic reticulum)

2681. PAS_chr1-1_0418_M9_ER demanosylation_s_ERAD3A_sec_Mns1p_complex (PAS_chr1-1_0418_ERAD3A_sec_Mns1p_complex)
   H2O + PAS_chr1-1_0418_M9_misf_G1 → D-Mannose + PAS_chr1-1_0418_M9_misf_G2  (endoplasmic reticulum)

2682. PAS_chr1-1_0418_M9_ERNG_FL_NG_Htm1p_Pdi1P complex ER demanosylation (PAS_chr1-1_0418_ERAD4A_sec_Mnl1p_Pdi1p_complex)
   H2O + PAS_chr1-1_0418_M9_misf_G2 → D-Mannose + PAS_chr1-1_0418_M9_misf_G3  (endoplasmic reticulum)

2683. PAS chr1-1 0418 M9 GPImisfoldII (PAS_chr1-1_0418_ERAD5B)
   PAS_chr1-1_0418_M9_misf_G3 → PAS_chr1-1_0418_M9_misf_G4  (endoplasmic reticulum)

2684. PAS_chr1-1_0418_M9_Survaliancecplx formation of misfoled protein_Yos9p_Hrd3p_Hrd1p_Usa1p_Der1p (PAS_chr1-1_0418_ERADL_sec_Ubc6p_Ubc7p_Yos9p_Hrd1p_Hrd3p_Der1p_Usa1p_complex)
   PAS_chr1-1_0418_M9_misf_G4 → PAS_chr1-1_0418_M9_misf_G5  (endoplasmic reticulum)

2685. PAS chr1-1 0418 M9 cycle accumulation (PAS_chr1-1_0418_cycle_accumulation)
   PAS_chr1-1_0418_M9_misf → PAS_chr1-1_0418_M9_misf2  (endoplasmic reticulum)

2686. PAS chr1-1 0418 M9 cycle accumulation sec acc kar2p complex (PAS_chr1-1_0418_cycle_accumulation_sec_acc_Kar2p_complex)
   70 ATP + 70 H2O + PAS_chr1-1_0418_M9_misf2 → 70 ADP + 70 Phosphate + 70 H+ + PAS_chr1-1_0418_M9_misfolding_acc  (endoplasmic reticulum)

2687. PAS_chr1-1_0420_ERNG_NG_OSTC_complex ER N-glycosylation (PAS_chr1-1_0420_ERNG_NG_sec_OSTC_complex)
   (Glc)3(GlcNAc)2(Man)9(PP-Dol)1 + PAS_chr1-1_0420 → Dolichyl phosphate + PAS_chr1-1_0420_G3M9  (endoplasmic reticulum)

2688. PAS_chr1-1_0420_ERNG_FLI_NG_Cwh41p_complex ER Glycan trimming I (PAS_chr1-1_0420_ERNG_FLI_NG_sec_Cwh41p_complex)
   H2O + PAS_chr1-1_0420_G3M9 → D-Glucose + PAS_chr1-1_0420_G2M9  (endoplasmic reticulum)

2689. PAS_chr1-1_0420_ERNG_FLII_NG_Rot2p_complex ER Glycan trimming II (PAS_chr1-1_0420_ERNG_FLII_NG_sec_Rot2p_complex)
   H2O + PAS_chr1-1_0420_G2M9 → D-Glucose + PAS_chr1-1_0420_G1M9  (endoplasmic reticulum)

2690. PAS_chr1-1_0420_ERNG_FLIII_NG_Rot2p_complex ER Glycan trimming III (PAS_chr1-1_0420_ERNG_FLIII_NG_sec_Rot2p_complex)
   H2O + PAS_chr1-1_0420_G1M9 → D-Glucose + PAS_chr1-1_0420_M9  (endoplasmic reticulum)

2691. PAS_chr1-1_0420_ERNG_FLIV_NG_Mns1p_complex ER demanosylation I (PAS_chr1-1_0420_ERNG_FLIV_NG_sec_Mns1p_complex)
   H2O + PAS_chr1-1_0420_M9 → D-Mannose + PAS_chr1-1_0420_M8  (endoplasmic reticulum)

2692. PAS_chr1-1_0420_M8_COPII_TransM_ERGL1B_sec_Sec12p_Sar1p_Sec23p_Sec24p_Bet1p_Bos1p_complex Pre budding complex forming for soluble proteins (PAS_chr1-1_0420_COPII_TransM_ERGL1B_sec_Sec12p_Sar1p_Sec23p_Sec24p_Bet1p_Bos1p_complex)
   H2O + GTP + PAS_chr1-1_0420_M8 → Phosphate + H+ + GDP + PAS_chr1-1_0420_M8_COP_coated  (endoplasmic reticulum)

2693. PAS_chr1-1_0420_M8_COPII_TransM_ERGL1B_sec_Sec12p_Sar1p_Shl23p_Lst1p_Bet1p_Bos1p_complex Pre budding complex forming for soluble proteins (PAS_chr1-1_0420_COPII_TransM_ERGL1B_sec_Sec12p_Sar1p_Shl23p_Lst1p_Bet1p_Bos1p_complex)
   H2O + GTP + PAS_chr1-1_0420_M8 → Phosphate + H+ + GDP + PAS_chr1-1_0420_M8_COP_coated  (endoplasmic reticulum)

2694. PAS chr1-1 0420 M9 ERAD misfold sec Kar2p complex (PAS_chr1-1_0420_misfold_ERAD_sec_Kar2p_complex)
   7 ATP + 7 H2O + PAS_chr1-1_0420_M9 → 7 ADP + 7 Phosphate + 7 H+ + PAS_chr1-1_0420_M9_misf  (endoplasmic reticulum)

2695. PAS chr1-1 0420 M9 ERAD2B (PAS_chr1-1_0420_ERAD2B)
   PAS_chr1-1_0420_M9_misf → PAS_chr1-1_0420_M9_misf_G1  (endoplasmic reticulum)

2696. PAS_chr1-1_0420_M9_ER demanosylation_s_ERAD3A_sec_Mns1p_complex (PAS_chr1-1_0420_ERAD3A_sec_Mns1p_complex)
   H2O + PAS_chr1-1_0420_M9_misf_G1 → D-Mannose + PAS_chr1-1_0420_M9_misf_G2  (endoplasmic reticulum)

2697. PAS_chr1-1_0420_M9_ERNG_FL_NG_Htm1p_Pdi1P complex ER demanosylation (PAS_chr1-1_0420_ERAD4A_sec_Mnl1p_Pdi1p_complex)
   H2O + PAS_chr1-1_0420_M9_misf_G2 → D-Mannose + PAS_chr1-1_0420_M9_misf_G3  (endoplasmic reticulum)

2698. PAS chr1-1 0420 M9 GPImisfoldII (PAS_chr1-1_0420_ERAD5B)
   PAS_chr1-1_0420_M9_misf_G3 → PAS_chr1-1_0420_M9_misf_G4  (endoplasmic reticulum)

2699. PAS chr1-1 0420 M9 sec Ubc6p Ubc7p Hrd1p Hrd3p Der1p complex (PAS_chr1-1_0420_ERADM_sec_Ubc6p_Ubc7p_Hrd1p_Hrd3p_Der1p_complex)
   PAS_chr1-1_0420_M9_misf_G4 → PAS_chr1-1_0420_M9_misf_G5  (endoplasmic reticulum)

2700. PAS chr1-1 0420 M9 ERADM2 sec Ubc6p Ubc7p Doa10p complex (PAS_chr1-1_0420_ERADM2_sec_Ubc6p_Ubc7p_Doa10p_complex)
   PAS_chr1-1_0420_M9_misf_G4 → PAS_chr1-1_0420_M9_misf_G5  (endoplasmic reticulum)

2701. PAS chr1-1 0420 M9 cycle accumulation (PAS_chr1-1_0420_cycle_accumulation)
   PAS_chr1-1_0420_M9_misf → PAS_chr1-1_0420_M9_misf2  (endoplasmic reticulum)

2702. PAS chr1-1 0420 M9 cycle accumulation sec acc kar2p complex (PAS_chr1-1_0420_cycle_accumulation_sec_acc_Kar2p_complex)
   70 ATP + 70 H2O + PAS_chr1-1_0420_M9_misf2 → 70 ADP + 70 Phosphate + 70 H+ + PAS_chr1-1_0420_M9_misfolding_acc  (endoplasmic reticulum)

2703. PAS_chr1-1_0428_ERNG_NG_OSTC_complex ER N-glycosylation (PAS_chr1-1_0428_ERNG_NG_sec_OSTC_complex)
   2 (Glc)3(GlcNAc)2(Man)9(PP-Dol)1 + PAS_chr1-1_0428 → 2 Dolichyl phosphate + PAS_chr1-1_0428_G3M9  (endoplasmic reticulum)

2704. PAS_chr1-1_0428_ERNG_FLI_NG_Cwh41p_complex ER Glycan trimming I (PAS_chr1-1_0428_ERNG_FLI_NG_sec_Cwh41p_complex)
   2 H2O + PAS_chr1-1_0428_G3M9 → 2 D-Glucose + PAS_chr1-1_0428_G2M9  (endoplasmic reticulum)

2705. PAS_chr1-1_0428_ERNG_FLII_NG_Rot2p_complex ER Glycan trimming II (PAS_chr1-1_0428_ERNG_FLII_NG_sec_Rot2p_complex)
   2 H2O + PAS_chr1-1_0428_G2M9 → 2 D-Glucose + PAS_chr1-1_0428_G1M9  (endoplasmic reticulum)

2706. PAS_chr1-1_0428_ERNG_FLIII_NG_Rot2p_complex ER Glycan trimming III (PAS_chr1-1_0428_ERNG_FLIII_NG_sec_Rot2p_complex)
   2 H2O + PAS_chr1-1_0428_G1M9 → 2 D-Glucose + PAS_chr1-1_0428_M9  (endoplasmic reticulum)

2707. PAS_chr1-1_0428_ERNG_FLIV_NG_Mns1p_complex ER demanosylation I (PAS_chr1-1_0428_ERNG_FLIV_NG_sec_Mns1p_complex)
   2 H2O + PAS_chr1-1_0428_M9 → 2 D-Mannose + PAS_chr1-1_0428_M8  (endoplasmic reticulum)

2708. PAS_chr1-1_0428_M8_COPII_TransM_ERGL1B_sec_Sec12p_Sar1p_Sec23p_Sec24p_Bet1p_Bos1p_complex Pre budding complex forming for soluble proteins (PAS_chr1-1_0428_COPII_TransM_ERGL1B_sec_Sec12p_Sar1p_Sec23p_Sec24p_Bet1p_Bos1p_complex)
   H2O + GTP + PAS_chr1-1_0428_M8 → Phosphate + H+ + GDP + PAS_chr1-1_0428_M8_COP_coated  (endoplasmic reticulum)

2709. PAS_chr1-1_0428_M8_COPII_TransM_ERGL1B_sec_Sec12p_Sar1p_Shl23p_Lst1p_Bet1p_Bos1p_complex Pre budding complex forming for soluble proteins (PAS_chr1-1_0428_COPII_TransM_ERGL1B_sec_Sec12p_Sar1p_Shl23p_Lst1p_Bet1p_Bos1p_complex)
   H2O + GTP + PAS_chr1-1_0428_M8 → Phosphate + H+ + GDP + PAS_chr1-1_0428_M8_COP_coated  (endoplasmic reticulum)

2710. PAS chr1-1 0428 M9 ERAD misfold sec Kar2p complex (PAS_chr1-1_0428_misfold_ERAD_sec_Kar2p_complex)
   27 ATP + 27 H2O + PAS_chr1-1_0428_M9 → 27 ADP + 27 Phosphate + 27 H+ + PAS_chr1-1_0428_M9_misf  (endoplasmic reticulum)

2711. PAS chr1-1 0428 M9 ERAD2B (PAS_chr1-1_0428_ERAD2B)
   PAS_chr1-1_0428_M9_misf → PAS_chr1-1_0428_M9_misf_G1  (endoplasmic reticulum)

2712. PAS_chr1-1_0428_M9_ER demanosylation_s_ERAD3A_sec_Mns1p_complex (PAS_chr1-1_0428_ERAD3A_sec_Mns1p_complex)
   2 H2O + PAS_chr1-1_0428_M9_misf_G1 → 2 D-Mannose + PAS_chr1-1_0428_M9_misf_G2  (endoplasmic reticulum)

2713. PAS_chr1-1_0428_M9_ERNG_FL_NG_Htm1p_Pdi1P complex ER demanosylation (PAS_chr1-1_0428_ERAD4A_sec_Mnl1p_Pdi1p_complex)
   2 H2O + PAS_chr1-1_0428_M9_misf_G2 → 2 D-Mannose + PAS_chr1-1_0428_M9_misf_G3  (endoplasmic reticulum)

2714. PAS chr1-1 0428 M9 GPImisfoldII (PAS_chr1-1_0428_ERAD5B)
   PAS_chr1-1_0428_M9_misf_G3 → PAS_chr1-1_0428_M9_misf_G4  (endoplasmic reticulum)

2715. PAS_chr1-1_0428_M9_Survaliancecplx formation of misfoled protein_Yos9p_Hrd3p_Hrd1p_Usa1p_Der1p (PAS_chr1-1_0428_ERADL_sec_Ubc6p_Ubc7p_Yos9p_Hrd1p_Hrd3p_Der1p_Usa1p_complex)
   PAS_chr1-1_0428_M9_misf_G4 → PAS_chr1-1_0428_M9_misf_G5  (endoplasmic reticulum)

2716. PAS chr1-1 0428 M9 cycle accumulation (PAS_chr1-1_0428_cycle_accumulation)
   PAS_chr1-1_0428_M9_misf → PAS_chr1-1_0428_M9_misf2  (endoplasmic reticulum)

2717. PAS chr1-1 0428 M9 cycle accumulation sec acc kar2p complex (PAS_chr1-1_0428_cycle_accumulation_sec_acc_Kar2p_complex)
   270 ATP + 270 H2O + PAS_chr1-1_0428_M9_misf2 → 270 ADP + 270 Phosphate + 270 H+ + PAS_chr1-1_0428_M9_misfolding_acc  (endoplasmic reticulum)

2718. PAS_chr1-1_0447_DSB_OG_M1_ERNG_NG_OSTC_complex ER N-glycosylation (PAS_chr1-1_0447_ERNG_NG_sec_OSTC_complex)
   (Glc)3(GlcNAc)2(Man)9(PP-Dol)1 + PAS_chr1-1_0447_DSB_OG_M1 → Dolichyl phosphate + PAS_chr1-1_0447_DSB_OG_M1_G3M9  (endoplasmic reticulum)

2719. PAS_chr1-1_0447_DSB_OG_M1_ERNG_FLI_NG_Cwh41p_complex ER Glycan trimming I (PAS_chr1-1_0447_ERNG_FLI_NG_sec_Cwh41p_complex)
   H2O + PAS_chr1-1_0447_DSB_OG_M1_G3M9 → D-Glucose + PAS_chr1-1_0447_DSB_OG_M1_G2M9  (endoplasmic reticulum)

2720. PAS_chr1-1_0447_DSB_OG_M1_ERNG_FLII_NG_Rot2p_complex ER Glycan trimming II (PAS_chr1-1_0447_ERNG_FLII_NG_sec_Rot2p_complex)
   H2O + PAS_chr1-1_0447_DSB_OG_M1_G2M9 → D-Glucose + PAS_chr1-1_0447_DSB_OG_M1_G1M9  (endoplasmic reticulum)

2721. PAS_chr1-1_0447_DSB_OG_M1_ERNG_FLIII_NG_Rot2p_complex ER Glycan trimming III (PAS_chr1-1_0447_ERNG_FLIII_NG_sec_Rot2p_complex)
   H2O + PAS_chr1-1_0447_DSB_OG_M1_G1M9 → D-Glucose + PAS_chr1-1_0447_DSB_OG_M1_M9  (endoplasmic reticulum)

2722. PAS_chr1-1_0447_DSB_OG_M1_ERNG_FLIV_NG_Mns1p_complex ER demanosylation I (PAS_chr1-1_0447_ERNG_FLIV_NG_sec_Mns1p_complex)
   H2O + PAS_chr1-1_0447_DSB_OG_M1_M9 → D-Mannose + PAS_chr1-1_0447_DSB_OG_M1_M8  (endoplasmic reticulum)

2723. PAS_chr1-1_0447_DSB_OG_M1_M8_s_COPII_normal_ERGL1A_sec_Sec12p_Sar1p_Sec23p_Sec24p_Erv29p_Bet1p_Bos1p_complex Pre budding complex forming for soluble proteins (PAS_chr1-1_0447_COPII_normal_ERGL1A_sec_Sec12p_Sar1p_Sec23p_Sec24p_Erv29p_Bet1p_Bos1p_complex)
   H2O + GTP + PAS_chr1-1_0447_DSB_OG_M1_M8 → Phosphate + H+ + GDP + PAS_chr1-1_0447_DSB_OG_M1_M8_COP_coated  (endoplasmic reticulum)

2724. PAS_chr1-1_0447_DSB_OG_M1_M8_s_COPII_normal_ERGL1A_sec_Sec12p_Sar1p_Shl23p_Lst1p_Erv29p_Bet1p_Bos1p_complex Pre budding complex forming for soluble proteins (PAS_chr1-1_0447_COPII_normal_ERGL1A_sec_Sec12p_Sar1p_Shl23p_Lst1p_Erv29p_Bet1p_Bos1p_complex)
   H2O + GTP + PAS_chr1-1_0447_DSB_OG_M1_M8 → Phosphate + H+ + GDP + PAS_chr1-1_0447_DSB_OG_M1_M8_COP_coated  (endoplasmic reticulum)

2725. PAS chr1-1 0447 DSB OG M1 M9 ERAD misfold sec Kar2p complex (PAS_chr1-1_0447_misfold_ERAD_sec_Kar2p_complex)
   9 ATP + 9 H2O + PAS_chr1-1_0447_DSB_OG_M1_M9 → 9 ADP + 9 Phosphate + 9 H+ + PAS_chr1-1_0447_DSB_OG_M1_M9_misf  (endoplasmic reticulum)

2726. PAS chr1-1 0447 DSB OG M1 M9 ERAD2A sec Pdi1p complex (PAS_chr1-1_0447_ERAD2A_sec_Pdi1p_complex)
   2 Reduced glutathione + PAS_chr1-1_0447_DSB_OG_M1_M9_misf → 2 H+ + Oxidized glutathione + PAS_chr1-1_0447_DSB_OG_M1_M9_misf_G1  (endoplasmic reticulum)

2727. PAS_chr1-1_0447_DSB_OG_M1_M9_ER demanosylation_s_ERAD3A_sec_Mns1p_complex (PAS_chr1-1_0447_ERAD3A_sec_Mns1p_complex)
   H2O + PAS_chr1-1_0447_DSB_OG_M1_M9_misf_G1 → D-Mannose + PAS_chr1-1_0447_DSB_OG_M1_M9_misf_G2  (endoplasmic reticulum)

2728. PAS_chr1-1_0447_DSB_OG_M1_M9_ERNG_FL_NG_Htm1p_Pdi1P complex ER demanosylation (PAS_chr1-1_0447_ERAD4A_sec_Mnl1p_Pdi1p_complex)
   H2O + PAS_chr1-1_0447_DSB_OG_M1_M9_misf_G2 → D-Mannose + PAS_chr1-1_0447_DSB_OG_M1_M9_misf_G3  (endoplasmic reticulum)

2729. PAS chr1-1 0447 DSB OG M1 M9 GPImisfoldII (PAS_chr1-1_0447_ERAD5B)
   PAS_chr1-1_0447_DSB_OG_M1_M9_misf_G3 → PAS_chr1-1_0447_DSB_OG_M1_M9_misf_G4  (endoplasmic reticulum)

2730. PAS_chr1-1_0447_DSB_OG_M1_M9_Survaliancecplx formation of misfoled protein_Yos9p_Hrd3p_Hrd1p_Usa1p_Der1p (PAS_chr1-1_0447_ERADL_sec_Ubc6p_Ubc7p_Yos9p_Hrd1p_Hrd3p_Der1p_Usa1p_complex)
   PAS_chr1-1_0447_DSB_OG_M1_M9_misf_G4 → PAS_chr1-1_0447_DSB_OG_M1_M9_misf_G5  (endoplasmic reticulum)

2731. PAS chr1-1 0447 DSB OG M1 M9 cycle accumulation sec pdi1p ero1p complex (PAS_chr1-1_0447_cycle_accumulation_sec_pdi1p_ero1p_complex)
   10 Oxygen + 20 Reduced glutathione + PAS_chr1-1_0447_DSB_OG_M1_M9_misf → 10 H2O2 + 10 Oxidized glutathione + PAS_chr1-1_0447_DSB_OG_M1_M9_misf2  (endoplasmic reticulum)

2732. PAS chr1-1 0447 DSB OG M1 M9 cycle accumulation sec acc kar2p complex (PAS_chr1-1_0447_cycle_accumulation_sec_acc_Kar2p_complex)
   90 ATP + 90 H2O + PAS_chr1-1_0447_DSB_OG_M1_M9_misf2 → 90 ADP + 90 Phosphate + 90 H+ + PAS_chr1-1_0447_DSB_OG_M1_M9_misfolding_acc  (endoplasmic reticulum)

2733. PAS_chr1-3_0066_ERNG_NG_OSTC_complex ER N-glycosylation (PAS_chr1-3_0066_ERNG_NG_sec_OSTC_complex)
   2 (Glc)3(GlcNAc)2(Man)9(PP-Dol)1 + PAS_chr1-3_0066 → 2 Dolichyl phosphate + PAS_chr1-3_0066_G3M9  (endoplasmic reticulum)

2734. PAS_chr1-3_0066_ERNG_FLI_NG_Cwh41p_complex ER Glycan trimming I (PAS_chr1-3_0066_ERNG_FLI_NG_sec_Cwh41p_complex)
   2 H2O + PAS_chr1-3_0066_G3M9 → 2 D-Glucose + PAS_chr1-3_0066_G2M9  (endoplasmic reticulum)

2735. PAS_chr1-3_0066_ERNG_FLII_NG_Rot2p_complex ER Glycan trimming II (PAS_chr1-3_0066_ERNG_FLII_NG_sec_Rot2p_complex)
   2 H2O + PAS_chr1-3_0066_G2M9 → 2 D-Glucose + PAS_chr1-3_0066_G1M9  (endoplasmic reticulum)

2736. PAS_chr1-3_0066_ERNG_FLIII_NG_Rot2p_complex ER Glycan trimming III (PAS_chr1-3_0066_ERNG_FLIII_NG_sec_Rot2p_complex)
   2 H2O + PAS_chr1-3_0066_G1M9 → 2 D-Glucose + PAS_chr1-3_0066_M9  (endoplasmic reticulum)

2737. PAS_chr1-3_0066_ERNG_FLIV_NG_Mns1p_complex ER demanosylation I (PAS_chr1-3_0066_ERNG_FLIV_NG_sec_Mns1p_complex)
   2 H2O + PAS_chr1-3_0066_M9 → 2 D-Mannose + PAS_chr1-3_0066_M8  (endoplasmic reticulum)

2738. PAS_chr1-3_0066_M8_COPII_TransM_ERGL1B_sec_Sec12p_Sar1p_Sec23p_Sec24p_Bet1p_Bos1p_complex Pre budding complex forming for soluble proteins (PAS_chr1-3_0066_COPII_TransM_ERGL1B_sec_Sec12p_Sar1p_Sec23p_Sec24p_Bet1p_Bos1p_complex)
   H2O + GTP + PAS_chr1-3_0066_M8 → Phosphate + H+ + GDP + PAS_chr1-3_0066_M8_COP_coated  (endoplasmic reticulum)

2739. PAS_chr1-3_0066_M8_COPII_TransM_ERGL1B_sec_Sec12p_Sar1p_Shl23p_Lst1p_Bet1p_Bos1p_complex Pre budding complex forming for soluble proteins (PAS_chr1-3_0066_COPII_TransM_ERGL1B_sec_Sec12p_Sar1p_Shl23p_Lst1p_Bet1p_Bos1p_complex)
   H2O + GTP + PAS_chr1-3_0066_M8 → Phosphate + H+ + GDP + PAS_chr1-3_0066_M8_COP_coated  (endoplasmic reticulum)

2740. PAS chr1-3 0066 M9 ERAD misfold sec Kar2p complex (PAS_chr1-3_0066_misfold_ERAD_sec_Kar2p_complex)
   21 ATP + 21 H2O + PAS_chr1-3_0066_M9 → 21 ADP + 21 Phosphate + 21 H+ + PAS_chr1-3_0066_M9_misf  (endoplasmic reticulum)

2741. PAS chr1-3 0066 M9 ERAD2B (PAS_chr1-3_0066_ERAD2B)
   PAS_chr1-3_0066_M9_misf → PAS_chr1-3_0066_M9_misf_G1  (endoplasmic reticulum)

2742. PAS_chr1-3_0066_M9_ER demanosylation_s_ERAD3A_sec_Mns1p_complex (PAS_chr1-3_0066_ERAD3A_sec_Mns1p_complex)
   2 H2O + PAS_chr1-3_0066_M9_misf_G1 → 2 D-Mannose + PAS_chr1-3_0066_M9_misf_G2  (endoplasmic reticulum)

2743. PAS_chr1-3_0066_M9_ERNG_FL_NG_Htm1p_Pdi1P complex ER demanosylation (PAS_chr1-3_0066_ERAD4A_sec_Mnl1p_Pdi1p_complex)
   2 H2O + PAS_chr1-3_0066_M9_misf_G2 → 2 D-Mannose + PAS_chr1-3_0066_M9_misf_G3  (endoplasmic reticulum)

2744. PAS chr1-3 0066 M9 GPImisfoldII (PAS_chr1-3_0066_ERAD5B)
   PAS_chr1-3_0066_M9_misf_G3 → PAS_chr1-3_0066_M9_misf_G4  (endoplasmic reticulum)

2745. PAS chr1-3 0066 M9 sec Ubc6p Ubc7p Hrd1p Hrd3p Der1p complex (PAS_chr1-3_0066_ERADM_sec_Ubc6p_Ubc7p_Hrd1p_Hrd3p_Der1p_complex)
   PAS_chr1-3_0066_M9_misf_G4 → PAS_chr1-3_0066_M9_misf_G5  (endoplasmic reticulum)

2746. PAS chr1-3 0066 M9 ERADM2 sec Ubc6p Ubc7p Doa10p complex (PAS_chr1-3_0066_ERADM2_sec_Ubc6p_Ubc7p_Doa10p_complex)
   PAS_chr1-3_0066_M9_misf_G4 → PAS_chr1-3_0066_M9_misf_G5  (endoplasmic reticulum)

2747. PAS chr1-3 0066 M9 cycle accumulation (PAS_chr1-3_0066_cycle_accumulation)
   PAS_chr1-3_0066_M9_misf → PAS_chr1-3_0066_M9_misf2  (endoplasmic reticulum)

2748. PAS chr1-3 0066 M9 cycle accumulation sec acc kar2p complex (PAS_chr1-3_0066_cycle_accumulation_sec_acc_Kar2p_complex)
   210 ATP + 210 H2O + PAS_chr1-3_0066_M9_misf2 → 210 ADP + 210 Phosphate + 210 H+ + PAS_chr1-3_0066_M9_misfolding_acc  (endoplasmic reticulum)

2749. PAS_chr1-3_0138_ERNG_NG_OSTC_complex ER N-glycosylation (PAS_chr1-3_0138_ERNG_NG_sec_OSTC_complex)
   2 (Glc)3(GlcNAc)2(Man)9(PP-Dol)1 + PAS_chr1-3_0138 → 2 Dolichyl phosphate + PAS_chr1-3_0138_G3M9  (endoplasmic reticulum)

2750. PAS_chr1-3_0138_ERNG_FLI_NG_Cwh41p_complex ER Glycan trimming I (PAS_chr1-3_0138_ERNG_FLI_NG_sec_Cwh41p_complex)
   2 H2O + PAS_chr1-3_0138_G3M9 → 2 D-Glucose + PAS_chr1-3_0138_G2M9  (endoplasmic reticulum)

2751. PAS_chr1-3_0138_ERNG_FLII_NG_Rot2p_complex ER Glycan trimming II (PAS_chr1-3_0138_ERNG_FLII_NG_sec_Rot2p_complex)
   2 H2O + PAS_chr1-3_0138_G2M9 → 2 D-Glucose + PAS_chr1-3_0138_G1M9  (endoplasmic reticulum)

2752. PAS_chr1-3_0138_ERNG_FLIII_NG_Rot2p_complex ER Glycan trimming III (PAS_chr1-3_0138_ERNG_FLIII_NG_sec_Rot2p_complex)
   2 H2O + PAS_chr1-3_0138_G1M9 → 2 D-Glucose + PAS_chr1-3_0138_M9  (endoplasmic reticulum)

2753. PAS_chr1-3_0138_ERNG_FLIV_NG_Mns1p_complex ER demanosylation I (PAS_chr1-3_0138_ERNG_FLIV_NG_sec_Mns1p_complex)
   2 H2O + PAS_chr1-3_0138_M9 → 2 D-Mannose + PAS_chr1-3_0138_M8  (endoplasmic reticulum)

2754. PAS_chr1-3_0138_M8_COPII_TransM_ERGL1B_sec_Sec12p_Sar1p_Sec23p_Sec24p_Bet1p_Bos1p_complex Pre budding complex forming for soluble proteins (PAS_chr1-3_0138_COPII_TransM_ERGL1B_sec_Sec12p_Sar1p_Sec23p_Sec24p_Bet1p_Bos1p_complex)
   H2O + GTP + PAS_chr1-3_0138_M8 → Phosphate + H+ + GDP + PAS_chr1-3_0138_M8_COP_coated  (endoplasmic reticulum)

2755. PAS_chr1-3_0138_M8_COPII_TransM_ERGL1B_sec_Sec12p_Sar1p_Shl23p_Lst1p_Bet1p_Bos1p_complex Pre budding complex forming for soluble proteins (PAS_chr1-3_0138_COPII_TransM_ERGL1B_sec_Sec12p_Sar1p_Shl23p_Lst1p_Bet1p_Bos1p_complex)
   H2O + GTP + PAS_chr1-3_0138_M8 → Phosphate + H+ + GDP + PAS_chr1-3_0138_M8_COP_coated  (endoplasmic reticulum)

2756. PAS chr1-3 0138 M9 ERAD misfold sec Kar2p complex (PAS_chr1-3_0138_misfold_ERAD_sec_Kar2p_complex)
   10 ATP + 10 H2O + PAS_chr1-3_0138_M9 → 10 ADP + 10 Phosphate + 10 H+ + PAS_chr1-3_0138_M9_misf  (endoplasmic reticulum)

2757. PAS chr1-3 0138 M9 ERAD2B (PAS_chr1-3_0138_ERAD2B)
   PAS_chr1-3_0138_M9_misf → PAS_chr1-3_0138_M9_misf_G1  (endoplasmic reticulum)

2758. PAS_chr1-3_0138_M9_ER demanosylation_s_ERAD3A_sec_Mns1p_complex (PAS_chr1-3_0138_ERAD3A_sec_Mns1p_complex)
   2 H2O + PAS_chr1-3_0138_M9_misf_G1 → 2 D-Mannose + PAS_chr1-3_0138_M9_misf_G2  (endoplasmic reticulum)

2759. PAS_chr1-3_0138_M9_ERNG_FL_NG_Htm1p_Pdi1P complex ER demanosylation (PAS_chr1-3_0138_ERAD4A_sec_Mnl1p_Pdi1p_complex)
   2 H2O + PAS_chr1-3_0138_M9_misf_G2 → 2 D-Mannose + PAS_chr1-3_0138_M9_misf_G3  (endoplasmic reticulum)

2760. PAS chr1-3 0138 M9 GPImisfoldII (PAS_chr1-3_0138_ERAD5B)
   PAS_chr1-3_0138_M9_misf_G3 → PAS_chr1-3_0138_M9_misf_G4  (endoplasmic reticulum)

2761. PAS_chr1-3_0138_M9_Survaliancecplx formation of misfoled protein_Yos9p_Hrd3p_Hrd1p_Usa1p_Der1p (PAS_chr1-3_0138_ERADL_sec_Ubc6p_Ubc7p_Yos9p_Hrd1p_Hrd3p_Der1p_Usa1p_complex)
   PAS_chr1-3_0138_M9_misf_G4 → PAS_chr1-3_0138_M9_misf_G5  (endoplasmic reticulum)

2762. PAS chr1-3 0138 M9 cycle accumulation (PAS_chr1-3_0138_cycle_accumulation)
   PAS_chr1-3_0138_M9_misf → PAS_chr1-3_0138_M9_misf2  (endoplasmic reticulum)

2763. PAS chr1-3 0138 M9 cycle accumulation sec acc kar2p complex (PAS_chr1-3_0138_cycle_accumulation_sec_acc_Kar2p_complex)
   100 ATP + 100 H2O + PAS_chr1-3_0138_M9_misf2 → 100 ADP + 100 Phosphate + 100 H+ + PAS_chr1-3_0138_M9_misfolding_acc  (endoplasmic reticulum)

2764. PAS_chr1-3_0153_ERNG_NG_OSTC_complex ER N-glycosylation (PAS_chr1-3_0153_ERNG_NG_sec_OSTC_complex)
   2 (Glc)3(GlcNAc)2(Man)9(PP-Dol)1 + PAS_chr1-3_0153 → 2 Dolichyl phosphate + PAS_chr1-3_0153_G3M9  (endoplasmic reticulum)

2765. PAS_chr1-3_0153_ERNG_FLI_NG_Cwh41p_complex ER Glycan trimming I (PAS_chr1-3_0153_ERNG_FLI_NG_sec_Cwh41p_complex)
   2 H2O + PAS_chr1-3_0153_G3M9 → 2 D-Glucose + PAS_chr1-3_0153_G2M9  (endoplasmic reticulum)

2766. PAS_chr1-3_0153_ERNG_FLII_NG_Rot2p_complex ER Glycan trimming II (PAS_chr1-3_0153_ERNG_FLII_NG_sec_Rot2p_complex)
   2 H2O + PAS_chr1-3_0153_G2M9 → 2 D-Glucose + PAS_chr1-3_0153_G1M9  (endoplasmic reticulum)

2767. PAS_chr1-3_0153_ERNG_FLIII_NG_Rot2p_complex ER Glycan trimming III (PAS_chr1-3_0153_ERNG_FLIII_NG_sec_Rot2p_complex)
   2 H2O + PAS_chr1-3_0153_G1M9 → 2 D-Glucose + PAS_chr1-3_0153_M9  (endoplasmic reticulum)

2768. PAS_chr1-3_0153_ERNG_FLIV_NG_Mns1p_complex ER demanosylation I (PAS_chr1-3_0153_ERNG_FLIV_NG_sec_Mns1p_complex)
   2 H2O + PAS_chr1-3_0153_M9 → 2 D-Mannose + PAS_chr1-3_0153_M8  (endoplasmic reticulum)

2769. PAS_chr1-3_0153_M8_COPII_TransM_ERGL1B_sec_Sec12p_Sar1p_Sec23p_Sec24p_Bet1p_Bos1p_complex Pre budding complex forming for soluble proteins (PAS_chr1-3_0153_COPII_TransM_ERGL1B_sec_Sec12p_Sar1p_Sec23p_Sec24p_Bet1p_Bos1p_complex)
   H2O + GTP + PAS_chr1-3_0153_M8 → Phosphate + H+ + GDP + PAS_chr1-3_0153_M8_COP_coated  (endoplasmic reticulum)

2770. PAS_chr1-3_0153_M8_COPII_TransM_ERGL1B_sec_Sec12p_Sar1p_Shl23p_Lst1p_Bet1p_Bos1p_complex Pre budding complex forming for soluble proteins (PAS_chr1-3_0153_COPII_TransM_ERGL1B_sec_Sec12p_Sar1p_Shl23p_Lst1p_Bet1p_Bos1p_complex)
   H2O + GTP + PAS_chr1-3_0153_M8 → Phosphate + H+ + GDP + PAS_chr1-3_0153_M8_COP_coated  (endoplasmic reticulum)

2771. PAS chr1-3 0153 M9 ERAD misfold sec Kar2p complex (PAS_chr1-3_0153_misfold_ERAD_sec_Kar2p_complex)
   13 ATP + 13 H2O + PAS_chr1-3_0153_M9 → 13 ADP + 13 Phosphate + 13 H+ + PAS_chr1-3_0153_M9_misf  (endoplasmic reticulum)

2772. PAS chr1-3 0153 M9 ERAD2B (PAS_chr1-3_0153_ERAD2B)
   PAS_chr1-3_0153_M9_misf → PAS_chr1-3_0153_M9_misf_G1  (endoplasmic reticulum)

2773. PAS_chr1-3_0153_M9_ER demanosylation_s_ERAD3A_sec_Mns1p_complex (PAS_chr1-3_0153_ERAD3A_sec_Mns1p_complex)
   2 H2O + PAS_chr1-3_0153_M9_misf_G1 → 2 D-Mannose + PAS_chr1-3_0153_M9_misf_G2  (endoplasmic reticulum)

2774. PAS_chr1-3_0153_M9_ERNG_FL_NG_Htm1p_Pdi1P complex ER demanosylation (PAS_chr1-3_0153_ERAD4A_sec_Mnl1p_Pdi1p_complex)
   2 H2O + PAS_chr1-3_0153_M9_misf_G2 → 2 D-Mannose + PAS_chr1-3_0153_M9_misf_G3  (endoplasmic reticulum)

2775. PAS chr1-3 0153 M9 GPImisfoldII (PAS_chr1-3_0153_ERAD5B)
   PAS_chr1-3_0153_M9_misf_G3 → PAS_chr1-3_0153_M9_misf_G4  (endoplasmic reticulum)

2776. PAS chr1-3 0153 M9 sec Ubc6p Ubc7p Hrd1p Hrd3p Der1p complex (PAS_chr1-3_0153_ERADM_sec_Ubc6p_Ubc7p_Hrd1p_Hrd3p_Der1p_complex)
   PAS_chr1-3_0153_M9_misf_G4 → PAS_chr1-3_0153_M9_misf_G5  (endoplasmic reticulum)

2777. PAS chr1-3 0153 M9 ERADM2 sec Ubc6p Ubc7p Doa10p complex (PAS_chr1-3_0153_ERADM2_sec_Ubc6p_Ubc7p_Doa10p_complex)
   PAS_chr1-3_0153_M9_misf_G4 → PAS_chr1-3_0153_M9_misf_G5  (endoplasmic reticulum)

2778. PAS chr1-3 0153 M9 cycle accumulation (PAS_chr1-3_0153_cycle_accumulation)
   PAS_chr1-3_0153_M9_misf → PAS_chr1-3_0153_M9_misf2  (endoplasmic reticulum)

2779. PAS chr1-3 0153 M9 cycle accumulation sec acc kar2p complex (PAS_chr1-3_0153_cycle_accumulation_sec_acc_Kar2p_complex)
   130 ATP + 130 H2O + PAS_chr1-3_0153_M9_misf2 → 130 ADP + 130 Phosphate + 130 H+ + PAS_chr1-3_0153_M9_misfolding_acc  (endoplasmic reticulum)

2780. PAS_chr1-3_0156_OG_M1_ERNG_NG_OSTC_complex ER N-glycosylation (PAS_chr1-3_0156_ERNG_NG_sec_OSTC_complex)
   (Glc)3(GlcNAc)2(Man)9(PP-Dol)1 + PAS_chr1-3_0156_OG_M1 → Dolichyl phosphate + PAS_chr1-3_0156_OG_M1_G3M9  (endoplasmic reticulum)

2781. PAS_chr1-3_0156_OG_M1_ERNG_FLI_NG_Cwh41p_complex ER Glycan trimming I (PAS_chr1-3_0156_ERNG_FLI_NG_sec_Cwh41p_complex)
   H2O + PAS_chr1-3_0156_OG_M1_G3M9 → D-Glucose + PAS_chr1-3_0156_OG_M1_G2M9  (endoplasmic reticulum)

2782. PAS_chr1-3_0156_OG_M1_ERNG_FLII_NG_Rot2p_complex ER Glycan trimming II (PAS_chr1-3_0156_ERNG_FLII_NG_sec_Rot2p_complex)
   H2O + PAS_chr1-3_0156_OG_M1_G2M9 → D-Glucose + PAS_chr1-3_0156_OG_M1_G1M9  (endoplasmic reticulum)

2783. PAS_chr1-3_0156_OG_M1_ERNG_FLIII_NG_Rot2p_complex ER Glycan trimming III (PAS_chr1-3_0156_ERNG_FLIII_NG_sec_Rot2p_complex)
   H2O + PAS_chr1-3_0156_OG_M1_G1M9 → D-Glucose + PAS_chr1-3_0156_OG_M1_M9  (endoplasmic reticulum)

2784. PAS_chr1-3_0156_OG_M1_ERNG_FLIV_NG_Mns1p_complex ER demanosylation I (PAS_chr1-3_0156_ERNG_FLIV_NG_sec_Mns1p_complex)
   H2O + PAS_chr1-3_0156_OG_M1_M9 → D-Mannose + PAS_chr1-3_0156_OG_M1_M8  (endoplasmic reticulum)

2785. PAS_chr1-3_0156_OG_M1_M8_COPII_TransM_ERGL1B_sec_Sec12p_Sar1p_Sec23p_Sec24p_Bet1p_Bos1p_complex Pre budding complex forming for soluble proteins (PAS_chr1-3_0156_COPII_TransM_ERGL1B_sec_Sec12p_Sar1p_Sec23p_Sec24p_Bet1p_Bos1p_complex)
   H2O + GTP + PAS_chr1-3_0156_OG_M1_M8 → Phosphate + H+ + GDP + PAS_chr1-3_0156_OG_M1_M8_COP_coated  (endoplasmic reticulum)

2786. PAS_chr1-3_0156_OG_M1_M8_COPII_TransM_ERGL1B_sec_Sec12p_Sar1p_Shl23p_Lst1p_Bet1p_Bos1p_complex Pre budding complex forming for soluble proteins (PAS_chr1-3_0156_COPII_TransM_ERGL1B_sec_Sec12p_Sar1p_Shl23p_Lst1p_Bet1p_Bos1p_complex)
   H2O + GTP + PAS_chr1-3_0156_OG_M1_M8 → Phosphate + H+ + GDP + PAS_chr1-3_0156_OG_M1_M8_COP_coated  (endoplasmic reticulum)

2787. PAS chr1-3 0156 OG M1 M9 ERAD misfold sec Kar2p complex (PAS_chr1-3_0156_misfold_ERAD_sec_Kar2p_complex)
   7 ATP + 7 H2O + PAS_chr1-3_0156_OG_M1_M9 → 7 ADP + 7 Phosphate + 7 H+ + PAS_chr1-3_0156_OG_M1_M9_misf  (endoplasmic reticulum)

2788. PAS chr1-3 0156 OG M1 M9 ERAD2B (PAS_chr1-3_0156_ERAD2B)
   PAS_chr1-3_0156_OG_M1_M9_misf → PAS_chr1-3_0156_OG_M1_M9_misf_G1  (endoplasmic reticulum)

2789. PAS_chr1-3_0156_OG_M1_M9_ER demanosylation_s_ERAD3A_sec_Mns1p_complex (PAS_chr1-3_0156_ERAD3A_sec_Mns1p_complex)
   H2O + PAS_chr1-3_0156_OG_M1_M9_misf_G1 → D-Mannose + PAS_chr1-3_0156_OG_M1_M9_misf_G2  (endoplasmic reticulum)

2790. PAS_chr1-3_0156_OG_M1_M9_ERNG_FL_NG_Htm1p_Pdi1P complex ER demanosylation (PAS_chr1-3_0156_ERAD4A_sec_Mnl1p_Pdi1p_complex)
   H2O + PAS_chr1-3_0156_OG_M1_M9_misf_G2 → D-Mannose + PAS_chr1-3_0156_OG_M1_M9_misf_G3  (endoplasmic reticulum)

2791. PAS chr1-3 0156 OG M1 M9 GPImisfoldII (PAS_chr1-3_0156_ERAD5B)
   PAS_chr1-3_0156_OG_M1_M9_misf_G3 → PAS_chr1-3_0156_OG_M1_M9_misf_G4  (endoplasmic reticulum)

2792. PAS chr1-3 0156 OG M1 M9 sec Ubc6p Ubc7p Hrd1p Hrd3p Der1p complex (PAS_chr1-3_0156_ERADM_sec_Ubc6p_Ubc7p_Hrd1p_Hrd3p_Der1p_complex)
   PAS_chr1-3_0156_OG_M1_M9_misf_G4 → PAS_chr1-3_0156_OG_M1_M9_misf_G5  (endoplasmic reticulum)

2793. PAS chr1-3 0156 OG M1 M9 ERADM2 sec Ubc6p Ubc7p Doa10p complex (PAS_chr1-3_0156_ERADM2_sec_Ubc6p_Ubc7p_Doa10p_complex)
   PAS_chr1-3_0156_OG_M1_M9_misf_G4 → PAS_chr1-3_0156_OG_M1_M9_misf_G5  (endoplasmic reticulum)

2794. PAS chr1-3 0156 OG M1 M9 cycle accumulation (PAS_chr1-3_0156_cycle_accumulation)
   PAS_chr1-3_0156_OG_M1_M9_misf → PAS_chr1-3_0156_OG_M1_M9_misf2  (endoplasmic reticulum)

2795. PAS chr1-3 0156 OG M1 M9 cycle accumulation sec acc kar2p complex (PAS_chr1-3_0156_cycle_accumulation_sec_acc_Kar2p_complex)
   70 ATP + 70 H2O + PAS_chr1-3_0156_OG_M1_M9_misf2 → 70 ADP + 70 Phosphate + 70 H+ + PAS_chr1-3_0156_OG_M1_M9_misfolding_acc  (endoplasmic reticulum)

2796. PAS_chr1-3_0225_OG_M1_ERNG_NG_OSTC_complex ER N-glycosylation (PAS_chr1-3_0225_ERNG_NG_sec_OSTC_complex)
   (Glc)3(GlcNAc)2(Man)9(PP-Dol)1 + PAS_chr1-3_0225_OG_M1 → Dolichyl phosphate + PAS_chr1-3_0225_OG_M1_G3M9  (endoplasmic reticulum)

2797. PAS_chr1-3_0225_OG_M1_ERNG_FLI_NG_Cwh41p_complex ER Glycan trimming I (PAS_chr1-3_0225_ERNG_FLI_NG_sec_Cwh41p_complex)
   H2O + PAS_chr1-3_0225_OG_M1_G3M9 → D-Glucose + PAS_chr1-3_0225_OG_M1_G2M9  (endoplasmic reticulum)

2798. PAS_chr1-3_0225_OG_M1_ERNG_FLII_NG_Rot2p_complex ER Glycan trimming II (PAS_chr1-3_0225_ERNG_FLII_NG_sec_Rot2p_complex)
   H2O + PAS_chr1-3_0225_OG_M1_G2M9 → D-Glucose + PAS_chr1-3_0225_OG_M1_G1M9  (endoplasmic reticulum)

2799. PAS_chr1-3_0225_OG_M1_ERNG_FLIII_NG_Rot2p_complex ER Glycan trimming III (PAS_chr1-3_0225_ERNG_FLIII_NG_sec_Rot2p_complex)
   H2O + PAS_chr1-3_0225_OG_M1_G1M9 → D-Glucose + PAS_chr1-3_0225_OG_M1_M9  (endoplasmic reticulum)

2800. PAS_chr1-3_0225_OG_M1_ERNG_FLIV_NG_Mns1p_complex ER demanosylation I (PAS_chr1-3_0225_ERNG_FLIV_NG_sec_Mns1p_complex)
   H2O + PAS_chr1-3_0225_OG_M1_M9 → D-Mannose + PAS_chr1-3_0225_OG_M1_M8  (endoplasmic reticulum)

2801. PAS_chr1-3_0225_OG_M1_M8_COPII_TransM_ERGL1B_sec_Sec12p_Sar1p_Sec23p_Sec24p_Bet1p_Bos1p_complex Pre budding complex forming for soluble proteins (PAS_chr1-3_0225_COPII_TransM_ERGL1B_sec_Sec12p_Sar1p_Sec23p_Sec24p_Bet1p_Bos1p_complex)
   H2O + GTP + PAS_chr1-3_0225_OG_M1_M8 → Phosphate + H+ + GDP + PAS_chr1-3_0225_OG_M1_M8_COP_coated  (endoplasmic reticulum)

2802. PAS_chr1-3_0225_OG_M1_M8_COPII_TransM_ERGL1B_sec_Sec12p_Sar1p_Shl23p_Lst1p_Bet1p_Bos1p_complex Pre budding complex forming for soluble proteins (PAS_chr1-3_0225_COPII_TransM_ERGL1B_sec_Sec12p_Sar1p_Shl23p_Lst1p_Bet1p_Bos1p_complex)
   H2O + GTP + PAS_chr1-3_0225_OG_M1_M8 → Phosphate + H+ + GDP + PAS_chr1-3_0225_OG_M1_M8_COP_coated  (endoplasmic reticulum)

2803. PAS chr1-3 0225 OG M1 M9 ERAD misfold sec Kar2p complex (PAS_chr1-3_0225_misfold_ERAD_sec_Kar2p_complex)
   43 ATP + 43 H2O + PAS_chr1-3_0225_OG_M1_M9 → 43 ADP + 43 Phosphate + 43 H+ + PAS_chr1-3_0225_OG_M1_M9_misf  (endoplasmic reticulum)

2804. PAS chr1-3 0225 OG M1 M9 ERAD2B (PAS_chr1-3_0225_ERAD2B)
   PAS_chr1-3_0225_OG_M1_M9_misf → PAS_chr1-3_0225_OG_M1_M9_misf_G1  (endoplasmic reticulum)